AGORA2 Streptococcus mutans TCI 163: Fatty acid oxidation
Organism: Streptococcus mutans TCI 163
11 reactions and 10 genes.

1. Acetyl Coenzyme A Carboxylase, EC 6.4.1.2
   Acetyl-CoA + ATP + Bicarbonate → ADP + H+ + Malonyl-CoA + phosphate  (cytosol)
   Genes: K7W_RS0104515

2. Malonyl Coenzyme A-Acp Transacylase, EC 2.3.1.85
   acyl carrier protein + Malonyl-CoA ⇌ CoA + Malonyl-[acyl-carrier protein]  (cytosol)
   Genes: K7W_RS0107780 or K7W_RS0105995 or WP_002262535.1

3. Acylcoa Hydrolase, Cis, Cis-11, 14-Eicosadienoyl Coenzyme A
   cis,cis-11,14-eicosadienoyl-CoA + H2O → CoA + Cis,Cis-11,14-Eicosadienoic Acid + H+  (cytosol)
   Genes: WP_002263487.1 or K7W_RS0100505

4. (13Z,16Z)-Docosadi-13,16-enoyl-CoA hydrolase
   (13Z,16Z)-Docosadi-13,16-enoyl-CoA + H2O ⇌ CoA + 13,16-Docosadienoic acid + 2 H+  (cytosol)
   Genes: WP_002263487.1 or K7W_RS0100505

5. fatty-acyl-ACP hydrolase, EC 3.1.2.21
   H2O + Octanoyl-ACP (n-C8:0ACP) → acyl carrier protein + H+ + octanoate (n-C8:0)  (cytosol)
   Genes: K7W_RS0100505 or WP_002263487.1

6. Acetyl Coenzyme A Acp Transacylase, EC 2.3.1.38
   acyl carrier protein + Acetyl-CoA ⇌ Acetyl-ACP + CoA  (cytosol)
   Genes: K7W_RS0107795 and K7W_RS0107770

7. fatty-acyl-ACP hydrolase
   Decanoyl-ACP (n-C10:0ACP) + H2O ⇌ acyl carrier protein + caprate + H+  (cytosol)
   Genes: K7W_RS0100505 or WP_002263487.1

8. Palmitoyl Coenzyme A Hydrolase, EC 3.1.2.2
   clupanodonyl CoA + H2O → clupanodonic acid + CoA + H+  (cytosol)
   Genes: WP_002263487.1 or K7W_RS0100505

9. Palmitoyl Coenzyme A Hydrolase, EC 3.1.2.2
   11Z,14Z,17Z-Eicosatrienoyl Coenzyme A + H2O → 11,14,17-Eicosatrienoic acid + CoA + H+  (cytosol)
   Genes: WP_002263487.1 or K7W_RS0100505

10. Palmitoyl Coenzyme A Hydrolase, EC 3.1.2.2
   adrenyl coenzyme A + H2O → adrenic acid + CoA + H+  (cytosol)
   Genes: K7W_RS0100505 or WP_002263487.1

11. Palmitoyl-CoA:retinol O-acyltransferase
   O2 + Palmitoyl-CoA (n-C16:0CoA) + All-trans-Retinol → Retinyl Palmitate + CoA + H2O  (cytosol)
   Genes: K7W_RS0104645 or pta [WP_002267685.1]